Cardiolipin Biosynthesis CL(a-13:0/18:2(9Z,11Z)/a-21:0/i-15:0)[rac] (PW624605)

Organism: Rattus norvegicus
Category: Metabolic
Propagated by homology from PW358118

Summary
Cardiolipin (CL) is an important component of the inner mitochondrial membrane where it constitutes about 20% of the total lipid composition. It is essential for the optimal function of numerous enzymes that are involved in mitochondrial energy metabolism (Wikipedia). Cardiolipin biosynthesis occurs mainly in the mitochondria, but there also exists an alternative synthesis route for CDP-diacylglycerol that takes place in the endoplasmic reticulum. This second route may supplement this pathway. All membrane-localized enzymes are coloured dark green in the image. First, dihydroxyacetone phosphate (or glycerone phosphate) from glycolysis is used by the cytosolic enzyme glycerol-3-phosphate dehydrogenase [NAD(+)] to synthesize sn-glycerol 3-phosphate. Second, the mitochondrial outer membrane enzyme glycerol-3-phosphate acyltransferase esterifies an acyl-group to the sn-1 position of sn-glycerol 3-phosphate to form 1-acyl-sn-glycerol 3-phosphate (lysophosphatidic acid or LPA). Third, the enzyme 1-acyl-sn-glycerol-3-phosphate acyltransferase converts LPA into phosphatidic acid (PA or 1,2-diacyl-sn-glycerol 3-phosphate) by esterifying an acyl-group to the sn-2 position of the glycerol backbone. PA is then transferred to the inner mitochondrial membrane to continue cardiolipin synthesis. Fourth, magnesium-dependent phosphatidate cytidylyltransferase catalyzes the conversion of PA into CDP-diacylglycerol. Fifth, CDP-diacylglycerol--glycerol-3-phosphate 3-phosphatidyltransferase synthesizes phosphatidylglycerophosphate (PGP). Sixth, phosphatidylglycerophosphatase and protein-tyrosine phosphatase dephosphorylates PGP to form phosphatidylglycerol (PG). Last, cardiolipin synthase catalyzes the synthesis of cardiolipin by transferring a phosphatidyl group from a second CDP-diacylglycerol to PG. It requires a divalent metal cation cofactor.

Proteins
Glycerol-3-phosphate dehydrogenase [NAD(+)], cytoplasmic (Gpd1, Q5I0F4); Phosphatidate cytidylyltransferase 2 (Cds2, Q91XU8); Phosphatidylglycerophosphatase and protein-tyrosine phosphatase 1 (Ptpmt1, P0C089); Glycerol-3-phosphate acyltransferase; 1-Acyl-sn-glycerol-3-phosphate acyltransferase epsilon; CDP-diacylglycerol--glycerol-3-phosphate 3-phosphatidyltransferase, mitochondrial; Cardiolipin synthase

Genes in the diagram
Gpd1l, Gpat2, Agpat3, Pgs1, Crls1

Metabolites
(9Z,11Z)-Octadecadienoyl-CoA; Anteisotridecanoyl-CoA; CDP-DG(a-13:0/18:2(9Z,11Z)); CDP-DG(a-21:0/i-15:0); Coenzyme A; Cytidine monophosphate; Cytidine triphosphate; Dihydroxyacetone phosphate; Glycerol 3-phosphate; Hydrogen Ion; LysoPA(a-13:0/0:0); NAD; NADH; PA(a-13:0/18:2(9Z,11Z)); PG(16:0/16:0); PGP(a-13:0/18:2(9Z,11Z)); Phosphate; Pyrophosphate; Water

Reactions among these elements
1. Dihydroxyacetone phosphate + NADH => Glycerol 3-phosphate + NAD; enzyme: Glycerol-3-phosphate dehydrogenase [NAD(+)], cytoplasmic
2. Anteisotridecanoyl-CoA + Glycerol 3-phosphate => Coenzyme A + LysoPA(a-13:0/0:0); enzyme: Glycerol-3-phosphate acyltransferase
3. LysoPA(a-13:0/0:0) + (9Z,11Z)-Octadecadienoyl-CoA => PA(a-13:0/18:2(9Z,11Z)) + Coenzyme A; enzyme: 1-Acyl-sn-glycerol-3-phosphate acyltransferase epsilon
4. Cytidine triphosphate + PA(a-13:0/18:2(9Z,11Z)) => Pyrophosphate + CDP-DG(a-13:0/18:2(9Z,11Z)); enzyme: Phosphatidate cytidylyltransferase 2
5. CDP-DG(a-13:0/18:2(9Z,11Z)) + Glycerol 3-phosphate => PGP(a-13:0/18:2(9Z,11Z)) + Cytidine monophosphate; enzyme: CDP-diacylglycerol--glycerol-3-phosphate 3-phosphatidyltransferase, mitochondrial